A KEGG organism pathway
Organism: Micromonospora sp. FIMYZ51 (Prokaryotes > Bacteria > Actinomycetota > Micromonospora)
Projected from a reference pathway through KEGG orthologs, so not all of it need apply to this organism.
Only part of this genome's gene assignments is listed here. (part 4 of 4)

## Further reactions
alpha-D-Glucose <=> D-Fructose (R00878, EC 5.3.1.5). Catalysed by xylose isomerase: xylA (QQG74_26025).
D-Fructose <=> D-Fructose 6-phosphate. ATP + D-Fructose <=> ADP + D-Fructose 6-phosphate (R00760, EC 2.7.1.4). Catalysed by fructokinase: QQG74_15465.
D-Fructose 1-phosphate <=> Glycerone phosphate. D-Fructose 1-phosphate <=> Glycerone phosphate + D-Glyceraldehyde (R02568, EC 4.1.2.13). Catalysed by fructose-bisphosphate aldolase, class II: fbaA.
beta-D-Glucose <=> beta-D-Glucose 6-phosphate. ATP + beta-D-Glucose <=> ADP + beta-D-Glucose 6-phosphate (R01600, EC 2.7.1.2). Catalysed by glucokinase: QQG74_07170, QQG74_23825.
dCTP <=> dUTP. dCTP + H2O <=> dUTP + Ammonia (R02325, EC 3.5.4.13). Catalysed by dCTP deaminase: dcd (QQG74_00470).
dUDP <=> dUMP. ATP + dUMP <=> ADP + dUDP (R02098, EC 2.7.4.9). Catalysed by dTMP kinase: tmk.
(S)-5-Amino-3-oxohexanoic acid <=> L-3-Aminobutyryl-CoA. (S)-5-Amino-3-oxohexanoic acid + Acetyl-CoA <=> L-3-Aminobutyryl-CoA + Acetoacetate (R10564, EC 2.3.1.247). Catalysed by 3-keto-5-aminohexanoate cleavage enzyme: QQG74_28985.
Chitobiose <=> N-Acetyl-D-glucosamine. Chitobiose + H2O <=> 2 N-Acetyl-D-glucosamine (R00022, EC 3.2.1.52). Catalysed by hexosaminidase: QQG74_24995.
Uroporphyrinogen I <=> Coproporphyrinogen I. Uroporphyrinogen I <=> Coproporphyrinogen I + 4 CO2 (R04972, EC 4.1.1.37). Catalysed by uroporphyrinogen decarboxylase: hemE.
Hydroxyproline <=> L-1-Pyrroline-3-hydroxy-5-carboxylate. Hydroxyproline + NAD+ <=> L-1-Pyrroline-3-hydroxy-5-carboxylate + NADH + H+ (R03291, EC 1.5.1.2). Catalysed by pyrroline-5-carboxylate reductase: proC.
Hydroxyproline <=> L-1-Pyrroline-3-hydroxy-5-carboxylate. Hydroxyproline + NADP+ <=> L-1-Pyrroline-3-hydroxy-5-carboxylate + NADPH + H+ (R03293, EC 1.5.1.2). Catalysed by pyrroline-5-carboxylate reductase: proC.
alpha-D-Ribose 1-phosphate <=> D-Ribose 5-phosphate (R01057, EC 5.4.2.2). Catalysed by phosphoglucomutase: pgm.
UMP <=> Uracil. UMP + Diphosphate <=> Uracil + 5-Phospho-alpha-D-ribose 1-diphosphate (R00966, EC 2.4.2.9). Catalysed by uracil phosphoribosyltransferase: upp (QQG74_04275); pyrimidine operon attenuation protein / uracil phosphoribosyltransferase: pyrR (QQG74_12010).
Thiamin diphosphate <=> Thiamin monophosphate. Thiamin diphosphate + H2O <=> Thiamin monophosphate + Orthophosphate (R00615, EC 3.6.1.-). Catalysed by ribosome biogenesis GTPase / thiamine phosphate phosphatase: rsgA.
Menaquinone <=> Menaquinol. Menaquinone + H+ + NADH <=> Menaquinol + NAD+ (R02964, EC 1.6.5.2). Catalysed by NAD(P)H dehydrogenase (quinone): wrbA (QQG74_21890).
2-Polyprenyl-6-methoxy-1,4-benzoquinone <=> 2-Polyprenyl-3-methyl-6-methoxy-1,4-benzoquinone. 2-Polyprenyl-6-methoxy-1,4-benzoquinone + S-Adenosyl-L-methionine <=> 2-Polyprenyl-3-methyl-6-methoxy-1,4-benzoquinone + S-Adenosyl-L-homocysteine (R08774). Catalysed by demethylmenaquinone methyltransferase / 2-methoxy-6-polyprenyl-1,4-benzoquinol methylase: QQG74_01815.
Links Ubiquinol and Ubiquinone. 2 Ubiquinol + Oxygen + 4 H+ <=> 2 Ubiquinone + 2 H2O + 4 H+ (R11325, EC 7.1.1.7). Catalysed by cytochrome bd ubiquinol oxidase subunit I: QQG74_04245; cytochrome bd ubiquinol oxidase subunit II: QQG74_04240.
UDP-N-acetylmuramoyl-L-alanyl-gamma-D-glutamyl-meso-2,6-diaminopimelate <=> UDP-N-acetylmuramoyl-L-alanyl-D-glutamyl-6-carboxy-L-lysyl-D-alanyl-D-alanine. ATP + UDP-N-acetylmuramoyl-L-alanyl-gamma-D-glutamyl-meso-2,6-diaminopimelate + D-Alanyl-D-alanine <=> ADP + Orthophosphate + UDP-N-acetylmuramoyl-L-alanyl-D-glutamyl-6-carboxy-L-lysyl-D-alanyl-D-alanine (R04617, EC 6.3.2.10). Catalysed by UDP-N-acetylmuramoyl-tripeptide--D-alanyl-D-alanine ligase: murF (QQG74_23460).
UDP-N-acetylmuramoyl-L-alanyl-D-glutamyl-6-carboxy-L-lysyl-D-alanyl-D-alanine <=> Undecaprenyl-diphospho-N-acetylmuramoyl-L-alanyl-D-glutamyl-meso-2,6-diaminopimeloyl-D-alanyl-D-alanine. UDP-N-acetylmuramoyl-L-alanyl-D-glutamyl-6-carboxy-L-lysyl-D-alanyl-D-alanine + di-trans,poly-cis-Undecaprenyl phosphate <=> UMP + Undecaprenyl-diphospho-N-acetylmuramoyl-L-alanyl-D-glutamyl-meso-2,6-diaminopimeloyl-D-alanyl-D-alanine (R05630, EC 2.7.8.13). Catalysed by phospho-N-acetylmuramoyl-pentapeptide-transferase: mraY (QQG74_23455).
Undecaprenyl-diphospho-N-acetylmuramoyl-L-alanyl-D-glutamyl-meso-2,6-diaminopimeloyl-D-alanyl-D-alanine <=> Undecaprenyl-diphospho-N-acetylmuramoyl-(N-acetylglucosamine)-L-alanyl-D-glutamyl-meso-2,6-diaminopimeloyl-D-alanyl-D-alanine. Undecaprenyl-diphospho-N-acetylmuramoyl-L-alanyl-D-glutamyl-meso-2,6-diaminopimeloyl-D-alanyl-D-alanine + UDP-N-acetyl-alpha-D-glucosamine <=> Undecaprenyl-diphospho-N-acetylmuramoyl-(N-acetylglucosamine)-L-alanyl-D-glutamyl-meso-2,6-diaminopimeloyl-D-alanyl-D-alanine + UDP (R05032, EC 2.4.1.227). Catalysed by UDP-N-acetylglucosamine--N-acetylmuramyl-(pentapeptide) pyrophosphoryl-undecaprenol N-acetylglucosamine transferase: murG (QQG74_23445).
alpha,alpha'-Trehalose 6-phosphate <=> alpha,alpha-Trehalose. alpha,alpha'-Trehalose 6-phosphate + H2O <=> alpha,alpha-Trehalose + Orthophosphate (R02778, EC 3.1.3.12). Catalysed by trehalose 6-phosphate phosphatase: otsB (QQG74_04510).
Cellobiose <=> D-Glucose. Cellobiose + H2O <=> 2 D-Glucose (R00306, EC 3.2.1.21). Catalysed by beta-glucosidase: QQG74_16450; beta-glucosidase: QQG74_22070.
Cellulose <=> Cellodextrin. Cellulose + H2O <=> Cellulose + Cellodextrin (R11307, EC 3.2.1.4). Catalysed by endoglucanase: QQG74_11180, QQG74_11250, QQG74_14405.
Cellodextrin <=> Cellobiose. Cellodextrin + (n-2) H2O <=> (n-2) D-Glucose + Cellobiose (R02887, EC 3.2.1.21). Catalysed by beta-glucosidase: QQG74_16450; beta-glucosidase: QQG74_22070.
Cellodextrin <=> Cellobiose (R11308, EC 3.2.1.4). Catalysed by endoglucanase: QQG74_11180, QQG74_11250, QQG74_14405.
beta-D-Glucoside <=> D-Glucose. beta-D-Glucoside + H2O <=> D-Glucose + ROH (R03527, EC 3.2.1.21). Catalysed by beta-glucosidase: QQG74_16450; beta-glucosidase: QQG74_22070.
D-Glucuronolactone <=> D-Glucarate. D-Glucuronolactone + NAD+ + 2 H2O <=> D-Glucarate + NADH + H+ (R02957, EC 1.2.1.3). Catalysed by aldehyde dehydrogenase (NAD+): QQG74_04265.
L-Arabinose <=> L-Ribulose (R01761, EC 5.3.1.4). Catalysed by L-arabinose isomerase: araA (QQG74_15630).
O-Succinyl-L-homoserine <=> 2-Oxobutanoate. O-Succinyl-L-homoserine + H2O <=> 2-Oxobutanoate + Succinate + Ammonia (R00999, EC 2.5.1.48). Catalysed by cystathionine gamma-synthase: QQG74_04815.
O-Succinyl-L-homoserine <=> L-Homocysteine. O-Succinyl-L-homoserine + Hydrogen sulfide <=> L-Homocysteine + Succinate (R01288, EC 2.5.1.48). Catalysed by cystathionine gamma-synthase: QQG74_04815.
Adenosyl cobyrinate hexaamide <=> Adenosyl cobinamide. Adenosyl cobyrinate hexaamide + (R)-1-Aminopropan-2-ol <=> Adenosyl cobinamide + H2O (R05226, EC 3.5.1.90). Catalysed by adenosylcobinamide hydrolase: QQG74_29940.
Indole-3-acetaldehyde <=> Indole-3-acetate. Indole-3-acetaldehyde + NAD+ + H2O <=> Indole-3-acetate + NADH + H+ (R02678, EC 1.2.1.3). Catalysed by aldehyde dehydrogenase (NAD+): QQG74_04265.
Phenylacetyl-CoA <=> Phenylacetic acid. Phenylacetyl-CoA + H2O <=> Phenylacetic acid + CoA (R09840, EC 3.1.2.-). Catalysed by acyl-CoA thioesterase: paaI (QQG74_19020).
L-Formylkynurenine <=> Formylanthranilate. L-Formylkynurenine + H2O <=> Formylanthranilate + L-Alanine (R03936, EC 3.7.1.3). Catalysed by kynureninase: kynU.
Anthranilate <=> L-Kynurenine. L-Kynurenine + H2O <=> Anthranilate + L-Alanine (R00987, EC 3.7.1.3). Catalysed by kynureninase: kynU.
3-Hydroxyanthranilate <=> Cinnavalininate. 2 3-Hydroxyanthranilate + 4 Oxygen <=> Cinnavalininate + 2 Superoxide + 2 Hydrogen peroxide + 2 H+ (R02670, EC 1.11.1.21). Catalysed by catalase-peroxidase: katG.
Nicotinate D-ribonucleotide <=> Deamino-NAD+. Deamino-NAD+ + H2O <=> AMP + Nicotinate D-ribonucleotide (R03004, EC 3.6.1.22). Catalysed by NAD+ diphosphatase: nudC (QQG74_27045).
Nicotinate D-ribonucleoside <=> Nicotinate. Nicotinate D-ribonucleoside + Orthophosphate <=> Nicotinate + alpha-D-Ribose 1-phosphate + H+ (R02295, EC 2.4.2.1). Catalysed by purine-nucleoside phosphorylase: deoD.
NAD+ <=> NADP+. NADPH + NAD+ <=> NADP+ + NADH (R00112, EC 1.6.1.1). Catalysed by NAD(P) transhydrogenase: sthA (QQG74_15180).
dGDP <=> dGTP. dGTP + Pyruvate <=> dGDP + Phosphoenolpyruvate (R01858, EC 2.7.1.40). Catalysed by pyruvate kinase: pyk.
Links Enzyme N6-(lipoyl)lysine + 4-Methyl-2-oxopentanoate and [Dihydrolipoyllysine-residue (2-methylpropanoyl)transferase] S-(3-methylbutanoyl)dihydrolipoyllysine. 4-Methyl-2-oxopentanoate + Enzyme N6-(lipoyl)lysine <=> [Dihydrolipoyllysine-residue (2-methylpropanoyl)transferase] S-(3-methylbutanoyl)dihydrolipoyllysine + CO2 (R01702, EC 1.2.4.4). Catalysed by 2-oxoisovalerate dehydrogenase E1 component subunit alpha: pdhA; 2-oxoisovalerate dehydrogenase E1 component subunit beta: QQG74_00615, QQG74_18880.
1,4-beta-D-Mannan <=> D-Mannose. 1,4-beta-D-Mannan + (n-1) H2O <=> n D-Mannose (R01332, EC 3.2.1.78). Catalysed by mannan endo-1,4-beta-mannosidase: QQG74_06850.
L-Alanine <=> Pyruvate. L-Alanine + NAD+ + H2O <=> Pyruvate + Ammonia + NADH + H+ (R00396, EC 1.4.1.1). Catalysed by alanine dehydrogenase: ald (QQG74_12605).
L-Alanine <=> D-Alanine (R00401, EC 5.1.1.1). Catalysed by alanine racemase: alr (QQG74_27675).
Formate <=> CO2. Formate + NAD+ <=> H+ + CO2 + NADH (R00519, EC 1.17.1.9). Catalysed by formate dehydrogenase major subunit: fdh (QQG74_16875).
Formate <=> Oxalate. Oxalate <=> Formate + CO2 (R00522, EC 4.1.1.2). Catalysed by oxalate decarboxylase: QQG74_18110.
Indole <=> L-Tryptophan. L-Serine + Indole <=> L-Tryptophan + H2O (R00674, EC 4.2.1.20). Catalysed by tryptophan synthase alpha chain: trpA.
Pyridoxal phosphate <=> Pyridoxamine phosphate. Pyridoxamine phosphate + H2O + Oxygen <=> Pyridoxal phosphate + Ammonia + Hydrogen peroxide (R00277, EC 1.4.3.5). Catalysed by pyridoxamine 5'-phosphate oxidase: pdxH.
Pyridoxamine phosphate <=> Pyridoxamine. ATP + Pyridoxamine <=> ADP + Pyridoxamine phosphate (R02493, EC 2.7.1.35). Catalysed by pyridoxine kinase: pdxY.
O-Phospho-L-serine <=> L-Cysteine. O-Phospho-L-serine + Hydrogen sulfide <=> L-Cysteine + Orthophosphate (R07274, EC 2.5.1.47). Catalysed by cysteine synthase: QQG74_01640.
Tryptamine <=> Indole-3-acetaldehyde. Tryptamine + H2O + Oxygen <=> Indole-3-acetaldehyde + Ammonia + Hydrogen peroxide (R02173, EC 1.4.3.4). Catalysed by monoamine oxidase: QQG74_17750.
7,8-Diaminononanoate <=> 8-Amino-7-(carboxyamino)nonanoate. 7,8-Diaminononanoate + CO2 <=> 8-Amino-7-(carboxyamino)nonanoate (R12933, EC 6.3.3.3). Catalysed by dethiobiotin synthetase: bioD.
Urea-1-carboxylate <=> CO2. Urea-1-carboxylate + H2O <=> 2 CO2 + 2 Ammonia (R00005, EC 3.5.1.54). Catalysed by allophanate hydrolase: atzF (QQG74_14510).
HCO3- <=> CO2. HCO3- + H+ <=> CO2 + H2O (R10092, EC 4.2.1.1). Catalysed by carbonic anhydrase: QQG74_24560.
ADP-glucose <=> alpha-Maltose 1-phosphate. ADP-glucose + D-Glucose 1-phosphate <=> ADP + alpha-Maltose 1-phosphate (R11530, EC 2.4.1.342). Catalysed by alpha-maltose-1-phosphate synthase: glgA (QQG74_10915).
alpha-Maltose 1-phosphate <=> Amylose. alpha-Maltose 1-phosphate + Amylose(n) <=> Orthophosphate + Amylose(n+2) (R09994, EC 2.4.99.16). Catalysed by starch synthase (maltosyl-transferring): QQG74_10880.
Naringenin <=> Naringenin 7-O-beta-D-glucoside. Naringenin 7-O-beta-D-glucoside + H2O <=> Naringenin + beta-D-Glucose (R13081, EC 3.2.1.21). Catalysed by beta-glucosidase: QQG74_16450; beta-glucosidase: QQG74_22070.
Tyramine <=> 4-Hydroxyphenylacetaldehyde. Tyramine + H2O + Oxygen <=> 4-Hydroxyphenylacetaldehyde + Ammonia + Hydrogen peroxide (R02382, EC 1.4.3.4). Catalysed by monoamine oxidase: QQG74_17750.
(S)-4-Hydroxymandelonitrile <=> Dhurrin. Dhurrin + H2O <=> (S)-4-Hydroxymandelonitrile + beta-D-Glucose (R10035, EC 3.2.1.21). Catalysed by beta-glucosidase: QQG74_16450; beta-glucosidase: QQG74_22070.
L-Ribulose 5-phosphate <=> L-Ribulose. ATP + L-Ribulose <=> ADP + L-Ribulose 5-phosphate (R02439, EC 2.7.1.16). Catalysed by L-ribulokinase: araB.
Dopamine <=> 3,4-Dihydroxyphenylacetaldehyde. Dopamine + H2O + Oxygen <=> 3,4-Dihydroxyphenylacetaldehyde + Ammonia + Hydrogen peroxide (R04300, EC 1.4.3.4). Catalysed by monoamine oxidase: QQG74_17750.
3-Methoxytyramine <=> 3-Methoxy-4-hydroxyphenylacetaldehyde. 3-Methoxytyramine + H2O + Oxygen <=> 3-Methoxy-4-hydroxyphenylacetaldehyde + Hydrogen peroxide + Ammonia (R04890, EC 1.4.3.4). Catalysed by monoamine oxidase: QQG74_17750.
Propanoate <=> Propanoyl-CoA. ATP + Propanoate + CoA <=> AMP + Diphosphate + Propanoyl-CoA (R00925, EC 6.2.1.1). Catalysed by acetyl-CoA synthetase: acs.
4-Aminobutyraldehyde <=> 4-Aminobutanoate. 4-Aminobutyraldehyde + NADP+ + H2O <=> 4-Aminobutanoate + NADPH + H+ (R01986, EC 1.2.1.3). Catalysed by aldehyde dehydrogenase (NAD+): QQG74_04265.
4-Aminobutyraldehyde <=> 4-Aminobutanoate. 4-Aminobutyraldehyde + NAD+ + H2O <=> 4-Aminobutanoate + NADH + H+ (R02549, EC 1.2.1.3). Catalysed by aldehyde dehydrogenase (NAD+): QQG74_04265.
L-Noradrenaline <=> 3,4-Dihydroxymandelaldehyde. L-Noradrenaline + H2O + Oxygen <=> 3,4-Dihydroxymandelaldehyde + Ammonia + Hydrogen peroxide (R02532, EC 1.4.3.4). Catalysed by monoamine oxidase: QQG74_17750.
3,4-Dihydroxymandelaldehyde <=> L-Adrenaline. L-Adrenaline + H2O + Oxygen <=> 3,4-Dihydroxymandelaldehyde + Methylamine + Hydrogen peroxide (R02919, EC 1.4.3.4). Catalysed by monoamine oxidase: QQG74_17750.
L-Metanephrine <=> 3-Methoxy-4-hydroxyphenylglycolaldehyde. L-Metanephrine + H2O + Oxygen <=> 3-Methoxy-4-hydroxyphenylglycolaldehyde + Hydrogen peroxide + Methylamine (R04894, EC 1.4.3.4). Catalysed by monoamine oxidase: QQG74_17750.
L-Normetanephrine <=> 3-Methoxy-4-hydroxyphenylglycolaldehyde. L-Normetanephrine + H2O + Oxygen <=> 3-Methoxy-4-hydroxyphenylglycolaldehyde + Ammonia + Hydrogen peroxide (R04893, EC 1.4.3.4). Catalysed by monoamine oxidase: QQG74_17750.
N-Methylhydantoin <=> N-Carbamoylsarcosine. ATP + N-Methylhydantoin + 2 H2O <=> ADP + Orthophosphate + N-Carbamoylsarcosine (R03187, EC 3.5.2.14). Catalysed by N-methylhydantoinase B: QQG74_13375.
L-Glutamate 5-semialdehyde <=> L-Glutamate. L-Glutamate 5-semialdehyde + NAD+ + H2O <=> L-Glutamate + NADH + H+ (R00245, EC 1.2.1.88). Catalysed by 1-pyrroline-5-carboxylate dehydrogenase: pruA.
3'-Phosphoadenylyl sulfate <=> Adenylyl sulfate. 3'-Phosphoadenylyl sulfate + H2O <=> Adenylyl sulfate + Orthophosphate (R00508, EC 3.1.3.7). Catalysed by 3'(2'), 5'-bisphosphate nucleotidase: QQG74_04055.
D-Galactose <=> D-Tagatose (R13545, EC 5.3.1.4). Catalysed by L-arabinose isomerase: araA.
Arabinan <=> L-Arabinose. Arabinan + H2O <=> Arabinan + L-Arabinose (R01762, EC 3.2.1.55). Catalysed by alpha-L-arabinofuranosidase: QQG74_14410.
sn-Glycerol 3-phosphate <=> Glycerol. ATP + Glycerol <=> ADP + sn-Glycerol 3-phosphate (R00847, EC 2.7.1.30). Catalysed by glycerol kinase: glpK (QQG74_17720).
1,2-Diacyl-sn-glycerol <=> Phosphatidate. ATP + 1,2-Diacyl-sn-glycerol <=> ADP + Phosphatidate (R02240, EC 2.7.1.107). Catalysed by diacylglycerol kinase (ATP): QQG74_17840.
N-Acetyl-D-glucosamine 6-phosphate <=> D-Glucosamine 6-phosphate. N-Acetyl-D-glucosamine 6-phosphate + H2O <=> D-Glucosamine 6-phosphate + Acetate (R02059, EC 3.5.1.25). Catalysed by N-acetylglucosamine-6-phosphate deacetylase: nagA (QQG74_29350).
Globotriaosylceramide <=> Globoside. H2O + Globoside <=> N-Acetyl-D-galactosamine + Globotriaosylceramide (R05963, EC 3.2.1.52). Catalysed by hexosaminidase: QQG74_24995.
GM3 <=> GM2. GM2 + H2O <=> GM3 + N-Acetyl-D-galactosamine (R06004, EC 3.2.1.52). Catalysed by hexosaminidase: QQG74_24995.
CDP-diacylglycerol <=> Phosphatidylglycerophosphate. CDP-diacylglycerol + sn-Glycerol 3-phosphate <=> CMP + Phosphatidylglycerophosphate (R01801, EC 2.7.8.5). Catalysed by CDP-diacylglycerol---glycerol-3-phosphate 3-phosphatidyltransferase: pgsA (QQG74_07925).
D-Glucose 6-phosphate <=> D-Glucose. ATP + D-Glucose <=> ADP + D-Glucose 6-phosphate (R00299, EC 2.7.1.2). Catalysed by glucokinase: QQG74_07170, QQG74_23825.
D-Glucose 6-phosphate <=> D-Fructose 6-phosphate (R00771, EC 5.3.1.9). Catalysed by glucose-6-phosphate isomerase: QQG74_22680.
D-Glucose 6-phosphate <=> 1D-myo-Inositol 3-phosphate (R07324, EC 5.5.1.4). Catalysed by myo-inositol-1-phosphate synthase: QQG74_24870.
Lactosylceramide sulfate <=> Gangliotriaosylceramide-II3 sulfate. Gangliotriaosylceramide-II3 sulfate + H2O <=> Lactosylceramide sulfate + N-Acetyl-D-galactosamine (R12963, EC 3.2.1.52). Catalysed by hexosaminidase: QQG74_24995.
Cys-Gly <=> Glycine + L-Cysteine. Cys-Gly + H2O <=> L-Cysteine + Glycine (R00899, EC 3.4.11.2). Catalysed by aminopeptidase N: pepN (QQG74_25295), pepN (QQG74_25550).
R-S-Cysteinylglycine <=> S-Substituted L-cysteine. R-S-Cysteinylglycine + H2O <=> S-Substituted L-cysteine + Glycine (R04951, EC 3.4.11.2). Catalysed by aminopeptidase N: pepN.
ITP <=> IMP. ITP + H2O <=> IMP + Diphosphate (R00720, EC 3.6.1.66). Catalysed by XTP/dITP diphosphohydrolase: rdgB.
ITP <=> IDP. ATP + IDP <=> ADP + ITP (R00722, EC 2.7.4.6). Catalysed by nucleoside-diphosphate kinase: ndk.
1,4-beta-D-Xylan <=> D-Xylose. D-Xylose + 1,4-beta-D-Xylan <=> 1,4-beta-D-Xylan + H2O (R01433, EC 3.2.1.37). Catalysed by xylan 1,4-beta-xylosidase: QQG74_08845.
D-Xylose <=> D-Xylulose (R01432, EC 5.3.1.5). Catalysed by xylose isomerase: xylA.
Pyridoxal <=> Pyridoxamine. Pyridoxamine + H2O + Oxygen <=> Pyridoxal + Ammonia + Hydrogen peroxide (R01710, EC 1.4.3.5). Catalysed by pyridoxamine 5'-phosphate oxidase: pdxH.
Pyridoxal <=> Pyridoxine. Pyridoxine + Oxygen <=> Pyridoxal + Hydrogen peroxide (R01711, EC 1.4.3.5). Catalysed by pyridoxamine 5'-phosphate oxidase: pdxH.
O-Acetyl-L-homoserine <=> L-Homocysteine. O-Acetyl-L-homoserine + Thiosulfate + Thioredoxin + H+ <=> L-Homocysteine + Sulfite + Thioredoxin disulfide + Acetate (R02026). Catalysed by cystathionine gamma-synthase: QQG74_04815.
Imidazole-4-acetaldehyde <=> Imidazole-4-acetate. Imidazole-4-acetaldehyde + NAD+ + H2O <=> Imidazole-4-acetate + NADH + H+ (R04065, EC 1.2.1.3). Catalysed by aldehyde dehydrogenase (NAD+): QQG74_04265.
N-Methylhistamine <=> Methylimidazole acetaldehyde. N-Methylhistamine + H2O + Oxygen <=> Methylimidazole acetaldehyde + Ammonia + Hydrogen peroxide (R04674, EC 1.4.3.4). Catalysed by monoamine oxidase: QQG74_17750.
Nicotinamide-beta-riboside <=> Nicotinamide. Nicotinamide-beta-riboside + Orthophosphate <=> Nicotinamide + alpha-D-Ribose 1-phosphate (R02294, EC 2.4.2.1). Catalysed by purine-nucleoside phosphorylase: deoD.
Nicotinamide D-ribonucleotide <=> NAD+. NAD+ + H2O <=> AMP + Nicotinamide D-ribonucleotide (R00103, EC 3.6.1.22). Catalysed by NAD+ diphosphatase: nudC.
Nicotinamide D-ribonucleotide <=> NAD+. ATP + Nicotinamide D-ribonucleotide <=> Diphosphate + NAD+ (R00137, EC 2.7.7.18). Catalysed by nicotinate-nucleotide adenylyltransferase: nadD.
Deoxyuridine <=> Uracil. Deoxyuridine + Orthophosphate <=> Uracil + 2-Deoxy-D-ribose 1-phosphate (R02484, EC 2.4.2.1). Catalysed by purine-nucleoside phosphorylase: deoD.
beta-D-Fructose 6-phosphate <=> alpha-D-Glucose 6-phosphate. alpha-D-Glucose 6-phosphate <=> beta-D-Fructose 6-phosphate (R02740, EC 5.3.1.9). Catalysed by glucose-6-phosphate isomerase: QQG74_22680.
2-Deoxy-D-ribose 5-phosphate <=> D-Glyceraldehyde 3-phosphate. 2-Deoxy-D-ribose 5-phosphate <=> D-Glyceraldehyde 3-phosphate + Acetaldehyde (R01066, EC 4.1.2.4). Catalysed by deoxyribose-phosphate aldolase: deoC (QQG74_04270), deoC (QQG74_13505).
3-Oxoacyl-[acyl-carrier protein] <=> (3R)-3-Hydroxyacyl-[acyl-carrier protein]. (3R)-3-Hydroxyacyl-[acyl-carrier protein] + NADP+ <=> 3-Oxoacyl-[acyl-carrier protein] + NADPH + H+ (R02767, EC 1.1.1.100). Catalysed by 3-oxoacyl-[acyl-carrier protein] reductase: QQG74_00855, QQG74_03725, QQG74_03900, QQG74_06550, QQG74_13925, fabG, QQG74_15345, QQG74_22525.
(3R)-3-Hydroxyacyl-[acyl-carrier protein] <=> trans-2,3-Dehydroacyl-[acyl-carrier protein]. (3R)-3-Hydroxyacyl-[acyl-carrier protein] <=> trans-2,3-Dehydroacyl-[acyl-carrier protein] + H2O (R10208, EC 4.2.1.59). Catalysed by 3-hydroxyacyl-[acyl-carrier-protein] dehydratase: QQG74_14765, QQG74_14770, QQG74_20285, QQG74_20290.
UDP-N-acetylmuramoyl-L-alanyl-gamma-D-glutamyl-L-lysine <=> UDPMurNAc(oyl-L-Ala-D-gamma-Glu-L-Lys-D-Ala-D-Ala). ATP + UDP-N-acetylmuramoyl-L-alanyl-gamma-D-glutamyl-L-lysine + D-Alanyl-D-alanine <=> ADP + Orthophosphate + UDPMurNAc(oyl-L-Ala-D-gamma-Glu-L-Lys-D-Ala-D-Ala) (R04573, EC 6.3.2.10). Catalysed by UDP-N-acetylmuramoyl-tripeptide--D-alanyl-D-alanine ligase: murF.
UDPMurNAc(oyl-L-Ala-D-gamma-Glu-L-Lys-D-Ala-D-Ala) <=> MurAc(oyl-L-Ala-D-gamma-Glu-L-Lys-D-Ala-D-Ala)-diphospho-undecaprenol. UDPMurNAc(oyl-L-Ala-D-gamma-Glu-L-Lys-D-Ala-D-Ala) + di-trans,poly-cis-Undecaprenyl phosphate <=> UMP + MurAc(oyl-L-Ala-D-gamma-Glu-L-Lys-D-Ala-D-Ala)-diphospho-undecaprenol (R05629, EC 2.7.8.13). Catalysed by phospho-N-acetylmuramoyl-pentapeptide-transferase: mraY.
MurAc(oyl-L-Ala-D-gamma-Glu-L-Lys-D-Ala-D-Ala)-diphospho-undecaprenol <=> Undecaprenyl-diphospho-N-acetylmuramoyl-(N-acetylglucosamine)-L-alanyl-gamma-D-glutamyl-L-lysyl-D-alanyl-D-alanine. MurAc(oyl-L-Ala-D-gamma-Glu-L-Lys-D-Ala-D-Ala)-diphospho-undecaprenol + UDP-N-acetyl-alpha-D-glucosamine <=> Undecaprenyl-diphospho-N-acetylmuramoyl-(N-acetylglucosamine)-L-alanyl-gamma-D-glutamyl-L-lysyl-D-alanyl-D-alanine + UDP (R05662, EC 2.4.1.227). Catalysed by UDP-N-acetylglucosamine--N-acetylmuramyl-(pentapeptide) pyrophosphoryl-undecaprenol N-acetylglucosamine transferase: murG.
XTP <=> Xanthosine 5'-phosphate. XTP + H2O <=> Xanthosine 5'-phosphate + Diphosphate (R02720, EC 3.6.1.66). Catalysed by XTP/dITP diphosphohydrolase: rdgB.
5-Hydroxyindoleacetaldehyde <=> Serotonin. Serotonin + H2O + Oxygen <=> 5-Hydroxyindoleacetaldehyde + Ammonia + Hydrogen peroxide (R02908, EC 1.4.3.4). Catalysed by monoamine oxidase: QQG74_17750.
UDP-N-acetylmuramoyl-L-alanine <=> UDP-N-acetylmuramate. ATP + UDP-N-acetylmuramate + L-Alanine <=> ADP + Orthophosphate + UDP-N-acetylmuramoyl-L-alanine (R03193, EC 6.3.2.8). Catalysed by UDP-N-acetylmuramate--alanine ligase: murC (QQG74_23440).
O-Acetyl-L-homoserine <=> L-Cystathionine. O-Acetyl-L-homoserine + L-Cysteine <=> L-Cystathionine + Acetate (R03217, EC 2.5.1.48). Catalysed by cystathionine gamma-synthase: QQG74_04815.
4-Trimethylammoniobutanal <=> 4-Trimethylammoniobutanoate. 4-Trimethylammoniobutanal + NAD+ + H2O <=> 4-Trimethylammoniobutanoate + NADH + H+ (R03283, EC 1.2.1.3). Catalysed by aldehyde dehydrogenase (NAD+): QQG74_04265.
2-Carboxy-2,5-dihydro-5-oxofuran-2-acetate <=> 3-Carboxy-cis,cis-muconate (R03307, EC 5.5.1.2). Catalysed by 3-carboxy-cis,cis-muconate cycloisomerase: purB (QQG74_13395), pcaB (QQG74_15770).
3-Carboxy-cis,cis-muconate <=> 3,4-Dihydroxybenzoate. 3,4-Dihydroxybenzoate + Oxygen <=> 3-Carboxy-cis,cis-muconate (R01631, EC 1.13.11.3). Catalysed by protocatechuate 3,4-dioxygenase, alpha subunit: pcaG (QQG74_15765); protocatechuate 3,4-dioxygenase, beta subunit: pcaH (QQG74_15760).
2-Carboxy-2,5-dihydro-5-oxofuran-2-acetate <=> 2-Oxo-2,3-dihydrofuran-5-acetate. 2-Carboxy-2,5-dihydro-5-oxofuran-2-acetate <=> 2-Oxo-2,3-dihydrofuran-5-acetate + CO2 (R03470, EC 4.1.1.44). Catalysed by 4-carboxymuconolactone decarboxylase: pcaC (QQG74_15780).
Carbamate <=> Carbamoyl phosphate. ATP + Carbamate <=> ADP + Carbamoyl phosphate (R01395, EC 6.3.5.5). Catalysed by carbamoyl-phosphate synthase large subunit: carB; carbamoyl-phosphate synthase small subunit: carA.
D-Allose 6-phosphate <=> D-Allulose 6-phosphate (R09030, EC 5.3.1.6). Catalysed by ribose 5-phosphate isomerase B: QQG74_25530.
L-Selenocysteine <=> L-Alanine + Hydrogen selenide. L-Selenocysteine + Reduced acceptor <=> Hydrogen selenide + L-Alanine + Acceptor (R03599, EC 4.4.1.16). Catalysed by cysteine desulfurase / selenocysteine lyase: QQG74_22620.
Hydrogen selenide <=> Selenophosphoric acid. ATP + Hydrogen selenide + H2O <=> AMP + Selenophosphoric acid + Orthophosphate (R03595, EC 2.7.9.3). Catalysed by selenide, water dikinase: selD (QQG74_08120).
Selenophosphoric acid <=> L-Selenocysteinyl-tRNA(Sec). L-Seryl-tRNA(Sec) + Selenophosphoric acid <=> L-Selenocysteinyl-tRNA(Sec) + Orthophosphate (R08219, EC 2.9.1.1). Catalysed by L-seryl-tRNA(Ser) seleniumtransferase: selA (QQG74_16855).
Aminoacetone <=> Methylglyoxal. Aminoacetone + H2O + Oxygen <=> Methylglyoxal + Ammonia + Hydrogen peroxide (R02529, EC 1.4.3.4). Catalysed by monoamine oxidase: QQG74_17750.
Phylloquinone <=> Phylloquinol. Phylloquinone + NADH + H+ <=> Phylloquinol + NAD+ (R03816, EC 1.6.5.2). Catalysed by NAD(P)H dehydrogenase (quinone): wrbA.
Glutaminyl-tRNA <=> L-Glutamyl-tRNA(Gln). Glutaminyl-tRNA + L-Glutamate + Orthophosphate + ADP <=> L-Glutamyl-tRNA(Gln) + L-Glutamine + ATP + H2O (R03905, EC 6.3.5.7). Catalysed by aspartyl-tRNA(Asn)/glutamyl-tRNA(Gln) amidotransferase subunit B: gatB (QQG74_06790); aspartyl-tRNA(Asn)/glutamyl-tRNA(Gln) amidotransferase subunit C: gatC (QQG74_06775).
2-Hydroxyglutarate <=> 2-Hydroxyglutaryl-CoA. Acetyl-CoA + 2-Hydroxyglutarate <=> Acetate + 2-Hydroxyglutaryl-CoA (R04000, EC 2.8.3.12). Catalysed by glutaconate CoA-transferase, subunit B: QQG74_01320, QQG74_01330.
Globoside <=> alpha-D-Galactosyl-(1->4)-beta-D-galactosyl-(1->4)-beta-D-glucosyl-(1<->1)-ceramide. alpha-D-Galactosyl-(1->4)-beta-D-galactosyl-(1->4)-beta-D-glucosyl-(1<->1)-ceramide + N-Acetyl-D-galactosamine <=> Globoside + H2O (R04184, EC 3.2.1.52). Catalysed by hexosaminidase: QQG74_24995.
N-Acetyl-D-galactosaminyl-(N-acetylneuraminyl)-D-galactosyl-D-glucosylceramide <=> GM3. N-Acetyl-D-galactosaminyl-(N-acetylneuraminyl)-D-galactosyl-D-glucosylceramide + H2O <=> GM3 + N-Acetyl-D-galactosamine (R04586, EC 3.2.1.52). Catalysed by hexosaminidase: QQG74_24995.
Phenylpropanoate <=> cis-3-(Carboxy-ethyl)-3,5-cyclo-hexadiene-1,2-diol. Phenylpropanoate + Oxygen + NADH + H+ <=> cis-3-(Carboxy-ethyl)-3,5-cyclo-hexadiene-1,2-diol + NAD+ (R06782, EC 1.14.12.19). Catalysed by 3-phenylpropionate/trans-cinnamate dioxygenase ferredoxin component: QQG74_22630.
5-Hydroxyindoleacetaldehyde <=> 5-Hydroxyindoleacetate. 5-Hydroxyindoleacetaldehyde + NAD+ + H2O <=> 5-Hydroxyindoleacetate + H+ + NADH (R04903, EC 1.2.1.3). Catalysed by aldehyde dehydrogenase (NAD+): QQG74_04265.
5-Hydroxykynurenamine <=> 4,6-Dihydroxyquinoline. 5-Hydroxykynurenamine + H2O + Oxygen <=> 4,6-Dihydroxyquinoline + Ammonia + Hydrogen peroxide + H2O (R04908, EC 1.4.3.4). Catalysed by monoamine oxidase: QQG74_17750.
L-Selenocysteine <=> L-Selenocystathionine. O-Phosphorylhomoserine + L-Selenocysteine <=> L-Selenocystathionine + Orthophosphate (R04944, EC 2.5.1.48). Catalysed by cystathionine gamma-synthase: QQG74_04815.
L-Selenocystathionine <=> Selenohomocysteine. L-Selenocystathionine + H2O <=> Selenohomocysteine + Ammonia + Pyruvate (R04941, EC 4.4.1.13). Catalysed by cysteine-S-conjugate beta-lyase: QQG74_20070.
Selenohomocysteine <=> L-Selenomethionine. Selenohomocysteine + 5-Methyltetrahydropteroyltri-L-glutamate <=> L-Selenomethionine + Tetrahydropteroyltri-L-glutamate (R09365, EC 2.1.1.13, 2.1.1.14). Catalysed by 5-methyltetrahydrofolate--homocysteine methyltransferase: metH; 5-methyltetrahydropteroyltriglutamate--homocysteine methyltransferase: metE.
L-Selenomethionine <=> Selenomethionyl-tRNA(Met). ATP + L-Selenomethionine + tRNA(Met) <=> AMP + Diphosphate + Selenomethionyl-tRNA(Met) (R04773, EC 6.1.1.10). Catalysed by methionyl-tRNA synthetase: metG (QQG74_03970).
L-Selenocysteine <=> L-Selenocystathionine. O-Succinyl-L-homoserine + L-Selenocysteine <=> L-Selenocystathionine + Succinate (R04946, EC 2.5.1.48). Catalysed by cystathionine gamma-synthase: QQG74_04815.
GA2 <=> Lactosylceramide. GA2 + H2O <=> Lactosylceramide + N-Acetyl-D-galactosamine (R03492, EC 3.2.1.52). Catalysed by hexosaminidase: QQG74_24995.
trans-3-Chloroacrylic acid <=> trans-3-Chloroallyl aldehyde. trans-3-Chloroallyl aldehyde + H2O <=> trans-3-Chloroacrylic acid + 2 H+ (R05237, EC 1.2.1.3). Catalysed by aldehyde dehydrogenase (NAD+): QQG74_04265.
cis-3-Chloroacrylic acid <=> cis-3-Chloroallyl aldehyde. cis-3-Chloroallyl aldehyde + H2O <=> cis-3-Chloroacrylic acid + 2 H+ (R05238, EC 1.2.1.3). Catalysed by aldehyde dehydrogenase (NAD+): QQG74_04265.
Chloroacetic acid <=> Chloroacetaldehyde. Chloroacetaldehyde + NAD+ + H2O <=> Chloroacetic acid + NADH + H+ (R05286, EC 1.2.1.3). Catalysed by aldehyde dehydrogenase (NAD+): QQG74_04265.
cis-2-Chloro-4-carboxymethylenebut-2-en-1,4-olide <=> 2-Chloromaleylacetate. cis-2-Chloro-4-carboxymethylenebut-2-en-1,4-olide + H2O <=> 2-Chloromaleylacetate (R05511, EC 3.1.1.45). Catalysed by carboxymethylenebutenolidase: QQG74_04685.
4-Fluoromuconolactone <=> 2-Maleylacetate. 4-Fluoromuconolactone + H2O <=> 2-Maleylacetate + Hydrofluoric acid (R08121, EC 3.1.1.45). Catalysed by carboxymethylenebutenolidase: QQG74_04685.
Linamarin <=> Acetone cyanohydrin. Linamarin + H2O <=> Acetone cyanohydrin + beta-D-Glucose (R10040, EC 3.2.1.21). Catalysed by beta-glucosidase: QQG74_16450; beta-glucosidase: QQG74_22070.
(S)-2-Aminobutanoate <=> gamma-L-Glutamyl-L-2-aminobutyrate. ATP + L-Glutamate + (S)-2-Aminobutanoate <=> ADP + Orthophosphate + gamma-L-Glutamyl-L-2-aminobutyrate (R10993, EC 6.3.2.2). Catalysed by glutamate---cysteine ligase: egtA.
Acyl-[acyl-carrier protein] <=> Acyl phosphate. Acyl-[acyl-carrier protein] + Orthophosphate <=> Acyl phosphate + Acyl-carrier protein (R12240, EC 2.3.1.274). Catalysed by phosphate acyltransferase: QQG74_07265.
UDP-N-acetylmuramoyl-L-alanine <=> UDP-N-acetyl-alpha-D-muramoyl-L-alanyl-L-glutamate. ATP + UDP-N-acetylmuramoyl-L-alanine + L-Glutamate <=> ADP + Orthophosphate + UDP-N-acetyl-alpha-D-muramoyl-L-alanyl-L-glutamate (R12272, EC 6.3.2.53). Catalysed by UDP-N-acetylmuramoyl-L-alanine---L-glutamate ligase: murD (QQG74_22160).
UDP-N-acetyl-alpha-D-muramoyl-L-alanyl-L-glutamate <=> UDP-N-acetylmuramoyl-L-alanyl-D-glutamate. ATP + UDP-N-acetyl-alpha-D-muramoyl-L-alanyl-L-glutamate + H2O <=> AMP + Diphosphate + UDP-N-acetylmuramoyl-L-alanyl-D-glutamate (R12271, EC 5.1.1.23). Catalysed by UDP-N-acetyl-alpha-D-muramoyl-L-alanyl-L-glutamate epimerase: QQG74_22165.
Daidzin <=> Daidzein. Daidzin + H2O <=> Daidzein + beta-D-Glucose (R13051, EC 3.2.1.21). Catalysed by beta-glucosidase: QQG74_16450; beta-glucosidase: QQG74_22070.
Acyl-[acyl-carrier protein] + Malonyl-[acyl-carrier protein] <=> 3-Oxoacyl-[acyl-carrier protein] + CO2 + Acyl-carrier protein (R02768, EC 2.3.1.179). Catalysed by 3-oxoacyl-[acyl-carrier-protein] synthase II: QQG74_03020, QQG74_14780, QQG74_14795, fabF.

## Other genes on the map
QQG74_04020: acyl-CoA desaturase [K00507; EC 1.14.19.1]
atpB (QQG74_26300): F-type H+-transporting ATPase subunit a [K02108]
QQG74_26295: F0F1 ATP synthase subunit C [K02110]
atpA (QQG74_26280): F-type H+/Na+-transporting ATPase subunit alpha [K02111; EC 7.1.2.2, 7.2.2.1]
atpD (QQG74_26270): F-type H+/Na+-transporting ATPase subunit beta [K02112; EC 7.1.2.2, 7.2.2.1]
ctaD (QQG74_06050): cytochrome c oxidase subunit I [K02274; EC 7.1.1.9]
ctaD (QQG74_18295): cytochrome c oxidase subunit I [K02274; EC 7.1.1.9]
coxB (QQG74_23950): cytochrome c oxidase subunit II [K02275; EC 7.1.1.9]
QQG74_20000: ThuA domain-containing protein [K08738]
QQG74_15805: acyl-CoA desaturase [K22769; EC 1.14.19.-]

Name of this pathway: Metabolic pathways - Micromonospora sp. FIMYZ51
KEGG pathway micf01100

## Modules complete in this genome
Valine/isoleucine biosynthesis, pyruvate => valine / 2-oxobutanoate => isoleucine (M00019)
Histidine biosynthesis, PRPP => histidine (M00026)
Ornithine biosynthesis, glutamate => ornithine (M00028)
Adenine ribonucleotide biosynthesis, IMP => ADP,ATP (M00049)
beta-Oxidation, acyl-CoA synthesis (M00086)
NADH:quinone oxidoreductase, prokaryotes (M00144)
Citrate cycle, second carbon oxidation, 2-oxoglutarate => oxaloacetate (M00011)
Glyoxylate cycle (M00012)
Glycolysis, core module involving three-carbon compounds (M00002)
Gluconeogenesis, oxaloacetate => fructose-6P (M00003)
Glycolysis (Embden-Meyerhof pathway), glucose => pyruvate (M00001)
Pentose phosphate pathway, non-oxidative phase, fructose-6P => ribose-5P (M00007)
Proline biosynthesis, glutamate => proline (M00015)
Lysine biosynthesis, succinyl-DAP pathway, aspartate => lysine (M00016)
Biotin biosynthesis, pimeloyl-ACP/CoA => biotin (M00123)
C5 isoprenoid biosynthesis, non-mevalonate pathway (M00096)
Cytochrome c oxidase, prokaryotes (M00155)
UDP-Glc biosynthesis, Glc => UDP-Glc (M00549)
Glycine cleavage system (M00621)
Isoleucine biosynthesis, threonine => 2-oxobutanoate => isoleucine (M00570)
F-type ATPase, prokaryotes and chloroplasts (M00157)
Leucine biosynthesis, 2-oxoisovalerate => 2-oxoisocaproate (M00432)
CAM (Crassulacean acid metabolism), dark (M00168)
Arginine biosynthesis, ornithine => arginine (M00844)
dTDP-L-Rha biosynthesis, Glc-1P => dTDP-L-Rha (M00793)
Glycogen biosynthesis, glucose-1P => glycogen/starch (M00854)
Lipoic acid biosynthesis, plants and bacteria, octanoyl-ACP => dihydrolipoyl-E2/H (M00881)
Pyrimidine deoxyribonucleotide biosynthesis, UDP => dTTP (M00938)
Proline metabolism (M00972)
UDP-GlcNAc biosynthesis, prokaryotes, Fru-6P => UDP-GlcNAc (M00909)
Pyridoxal phosphate biosynthesis, R5P + glyceraldehyde-3P + glutamine => pyridoxal-P (M00916)
UDP-MurNAc biosynthesis, Fru-6P => UDP-MurNAc (M00995)
Ornithine-ammonia cycle (M00978)
GDP-Man biosynthesis, Fru-6P => GDP-Man (M01000)
